Vitamin B12 metabolism in Escherichia coli BCE007 MS 11
Subsystem of AGORA2 Escherichia coli BCE007 MS 11, a genome-scale metabolic model of Escherichia coli BCE007 MS 11, version 2.01. It holds 21 reactions and 14 genes.

1. adenosylcobinamide amidohydrolase, EC 3.5.1.90
   adenosyl-cobyric acid + 1-Aminopropan-2-ol ⇌ Adenosyl cobinamide + H2O  (cytosol)
   Genes: WP_001300506.1

2. Adenosyl cobinamide kinase, EC 2.7.1.156
   Adenosyl cobinamide + ATP → Adenosyl cobinamide phosphate + ADP + H+  (cytosol)
   Genes: ECBCE007MS11_RS24000 or WP_000951769.1 or WP_000156561.1

3. Adenosyl cobinamide phosphate guanyltransferase, EC 2.7.1.156
   Adenosyl cobinamide phosphate + GTP + H+ → Adenosine-GDP-cobinamide + Diphosphate  (cytosol)
   Genes: 1116113.3.2305_35.peg

4. Adenosylcobalamin 5-phosphate synthase, EC 3.1.3.73
   Adenosine-GDP-cobinamide + N1-(alpha-D-ribosyl)-5,6-dimethylbenzimidazole → Adenosylcobalamin + GMP + H+  (cytosol)
   Genes: 1116113.3.2304_37.peg

5. cob(I)alamin adenosyltransferase, EC 2.5.1.17
   ATP + Cob(I)alamin + H+ ⇌ Adenosylcobalamin + triphosphate(5-)  (cytosol)

6. Cobinamide adenyltransferase, EC 2.5.1.17
   ATP + Cobinamide + H+ ⇌ Adenosyl cobinamide + triphosphate(5-)  (cytosol)
   Genes: ECBCE007MS11_RS17265

7. Adenosyl cobinamide kinase (GTP), EC 2.7.1.156
   Adenosyl cobinamide + GTP → Adenosyl cobinamide phosphate + GDP + H+  (cytosol)
   Genes: ECBCE007MS11_RS24000 or WP_000156561.1 or WP_000951769.1

8. adenosylcobinamide-phosphate synthase, EC 6.3.1.10
   adenosyl-cobyric acid + 1-Aminopropan-2-ol + ATP → Adenosyl cobinamide + ADP + H+ + phosphate  (cytosol)
   Genes: 1116113.3.1374.peg

9. adenosylcobinamide-phosphate synthase, EC 6.3.1.10
   adenosyl-cobyric acid + D-1-Aminopropan-2-ol O-phosphate + ATP → Adenosyl cobinamide phosphate + ADP + H+ + phosphate  (cytosol)
   Genes: 1116113.3.1374.peg

10. precorrin-4 C11-methyltransferase, EC 2.1.1.133
   S-Adenosyl-L-methionine + cobalt-precorrin 4 → S-Adenosyl-L-homocysteine + cobalt-precorrin 5 + H+  (cytosol)

11. S adenosyl L methionine precorrin 1 C methyltransferase
   S-Adenosyl-L-methionine + Precorrin 1 ⇌ S-Adenosyl-L-homocysteine + dihydrosirohydrochlorin  (cytosol)
   Genes: ECBCE007MS11_RS06840

12. S adenosyl L methionine uroporphyrinogen III C methyltransferase
   S-Adenosyl-L-methionine + Uroporphyrinogen III ⇌ S-Adenosyl-L-homocysteine + H+ + Precorrin 1  (cytosol)
   Genes: ECBCE007MS11_RS06840

13. sirohydrochlorin dehydrogenase (NAD), EC 1.3.1.76, 2.1.1.107
   dihydrosirohydrochlorin + NAD+ → H+ + NADH + sirohydrochlorin  (cytosol)
   Genes: 1116113.3.3946_1.peg or 1116113.3.3946_1.peg

14. sirohydrochlorin ferrochelatase, EC 2.1.1.107, 1.3.1.76, 4.99.1.4
   Fe2+ + sirohydrochlorin → 3 H+ + Siroheme  (cytosol)
   Genes: ECBCE007MS11_RS06840

15. precorrin-5 C1-methyltransferase, EC 2.1.1.-
   S-Adenosyl-L-methionine + cobalt-precorrin 5 + H2O → Acetaldehyde + S-Adenosyl-L-homocysteine + cobalt-precorrin 6 + H+  (cytosol)

16. Oxygen Independent coproporphyrinogen-III oxidase, EC 1.3.99.22
   2 S-Adenosyl-L-methionine + Coproporphyrinogen III → 2 CO2 + 2 5-Deoxyadenosine + 2 L-methionine + Protoporphyrinogen IX  (cytosol)
   Genes: ECBCE007MS11_RS04650

17. protoporphyrinogen oxidase (anaerobic), EC 1.3.3.4
   3 Fumarate + Protoporphyrinogen IX → Protoporphyrin + 3 Succinate  (cytosol)
   Genes: ECBCE007MS11_RS04730

18. cob(II)yrinic acid a,c-diamide reductase, EC 1.16.8.1
   2 Cob(II)yrinate a,c diamide + NADH → 2 Cob(I)yrinate a,c diamide + H+ + NAD+  (cytosol)

19. cob(I)yrinic acid a,c-diamide adenosyltransferase, EC 2.5.1.17
   ATP + Cob(I)yrinate a,c diamide + H+ → Adenosyl cobyrinate diamide + triphosphate(5-)  (cytosol)
   Genes: 1116113.3.1601_31.peg

20. L threonine kinase, EC 2.7.1.177
   ATP + L-threonine → ADP + H+ + L-Threonine O-3-phosphate  (cytosol)

21. alpha-ribazole 5-phosphate phosphatase, EC 3.1.3.-
   N1-(5-Phospho-alpha-D-ribosyl)-5,6-dimethylbenzimidazole + H2O → phosphate + N1-(alpha-D-ribosyl)-5,6-dimethylbenzimidazole  (cytosol)
   Genes: ECBCE007MS11_RS20600